One subsystem of AAA278O22_SEED_model (celawson87/reverseEcology), a genome-scale metabolic model of an organism or community that the file does not name: 28 reactions and 20 genes.
The model file names no subsystems; reactions are grouped by the subsystem or pathway that their identifiers have in BiGG, VMH, KEGG or MetaCyc, so a group may be only a fragment of its pathway.

- Guanine + PRPP => GMP + PPi in the cytosol_0. GMP:pyrophosphate phosphoribosyltransferase (EC 2.4.2.7), encoded by kb|g.261686.CDS.1118.
- ATP + GMP <=> ADP + GDP in the cytosol_0. ATP:(d)GMP phosphotransferase (EC 2.7.4.8), encoded by kb|g.261686.CDS.887.
- ATP + GTP <=> AMP + Guanosine 5'-triphosphate,3'-diphosphate in the cytosol_0. ATP:GTP 3'-pyrophosphotransferase (EC 2.7.6.5), encoded by kb|g.261686.CDS.959.
- dAMP + ATP <=> dADP + ADP in the cytosol_0. ATP:AMP phosphotransferase (EC 2.7.4.3), encoded by kb|g.261686.CDS.724.
- ATP + dADP <=> dATP + ADP in the cytosol_0. ATP:nucleoside-diphosphate phosphatransferase (EC 2.7.4.6), encoded by kb|g.261686.CDS.407.
- ATP + Adenosine <=> AMP + ADP in the cytosol_0. ATP:adenosine 5'-phosphotransferase (EC 2.7.1.20), encoded by kb|g.261686.CDS.929.
- 5'-Phosphoribosyl-4-carboxy-5-aminoimidazole + ATP + L-Aspartate => 2 H+ + Phosphate + ADP + SAICAR in the cytosol_0. 1-(5-Phosphoribosyl)-5-amino-4-carboxyimidazole:L-aspartate ligase (EC 6.3.2.6), encoded by kb|g.261686.CDS.282.
- SAICAR <=> AICAR + Fumarate in the cytosol_0. 1-(5'-Phosphoribosyl)-5-amino-4-(N-succinocarboxamide)-imidazole (EC 4.3.2.2), encoded by kb|g.261686.CDS.281.
- Adenylosuccinate <=> AMP + Fumarate in the cytosol_0. N6-(1,2-Dicarboxyethyl)AMP AMP-lyase (EC 4.3.2.2), encoded by kb|g.261686.CDS.281.
- HYXN + PRPP => IMP + PPi in the cytosol_0. IMP:pyrophosphate phosphoribosyltransferase (EC 2.4.2.8), encoded by kb|g.261686.CDS.1118.
- IMP + H2O + NAD <=> H+ + XMP + NADH in the cytosol_0. IMP:NAD+ oxidoreductase (EC 1.1.1.205), encoded by kb|g.261686.CDS.693 or kb|g.261686.CDS.231.
- ATP + XMP + H2O + L-Glutamine => H+ + AMP + GMP + PPi + L-Glutamate in the cytosol_0. Xanthosine-5'-phosphate:L-glutamine amido-ligase (AMP-forming) (EC 6.3.5.2), encoded by kb|g.261686.CDS.1141.
- IMP + L-Aspartate + GTP => 2 H+ + Phosphate + Adenylosuccinate + GDP in the cytosol_0. IMP:L-aspartate ligase (GDP-forming) (EC 6.3.4.4), encoded by kb|g.261686.CDS.279.
- ATP + H2O + L-Glutamine + N-Formyl-GAR => H+ + 5'-Phosphoribosylformylglycinamidine + Phosphate + L-Glutamate + ADP in the cytosol_0. 5'-Phosphoribosylformylglycinamide:L-glutamine amido-ligase (EC 6.3.5.3), encoded by kb|g.261686.CDS.283 and kb|g.261686.CDS.285 and kb|g.261686.CDS.284.
- ATP + 5'-Phosphoribosylformylglycinamidine <=> H+ + Phosphate + ADP + AIR in the cytosol_0. 2-(Formamido)-N1-(5-phosphoribosyl)acetamidine cyclo-ligase (EC 6.3.3.1), encoded by kb|g.261686.CDS.288.
- ATP + IDP <=> ITP + ADP in the cytosol_0. ATP:nucleoside-diphosphate phosphatransferase (EC 2.7.4.6), encoded by kb|g.261686.CDS.407.
- H2O + L-Glutamine + PRPP => 5-Phosphoribosylamine + PPi + L-Glutamate in the cytosol_0. 5-Phosphoribosylamine:pyrophosphate phosphoribosyltransferase (EC 2.4.2.14), encoded by kb|g.261686.CDS.287.
- ATP + 5-Phosphoribosylamine + Glycine => H+ + GAR + Phosphate + ADP in the cytosol_0. 5-Phospho-D-ribosylamine:glycine ligase (ADP-forming) (EC 6.3.4.13), encoded by kb|g.261686.CDS.280.
- AMP + ATP <=> 2 ADP in the cytosol_0. ATP:AMP phosphotransferase (EC 2.7.4.3), encoded by kb|g.261686.CDS.724.
- Adenine + PRPP => AMP + PPi in the cytosol_0. AMP:pyrophosphate phosphoribosyltransferase (EC 2.4.2.7), encoded by kb|g.261686.CDS.866.
- dGMP + ATP <=> dGDP + ADP in the cytosol_0. ATP:(d)GMP phosphotransferase (EC 2.7.4.8), encoded by kb|g.261686.CDS.887.
- ATP + dGDP <=> dGTP + ADP in the cytosol_0. ATP:nucleoside-diphosphate phosphatransferase (EC 2.7.4.6), encoded by kb|g.261686.CDS.407.
- dGTP + H2O <=> H+ + Deoxyguanosine + Triphosphate in the cytosol_0. dGTP triphosphohydrolase (EC 3.1.5.1), encoded by kb|g.261686.CDS.10.
- XAN + PRPP => XMP + PPi in the cytosol_0. XMP:pyrophosphate phosphoribosyltransferase (EC 2.4.2.22), encoded by kb|g.261686.CDS.1118.
- ATP + GDP <=> GTP + ADP in the cytosol_0. ATP:nucleoside-diphosphate phosphatransferase (EC 2.7.4.6), encoded by kb|g.261686.CDS.407.
- ATP + H2O => H+ + Phosphate + ADP in the cytosol_0. ATP phosphohydrolase (protein-secreting) (EC 3.6.3.50), encoded by unknown gene.
- H+ + 5-Hydroxy-2-oxo-4-ureido-2,5-dihydro-1H-imidazole-5-carboxylate => CO2 + (R)-Allantoin in the cytosol_0. rxn04457, encoded by unknown gene.
- H+ + 5-Hydroxy-2-oxo-4-ureido-2,5-dihydro-1H-imidazole-5-carboxylate => Allantoin + CO2 in the cytosol_0. rxn04456 (EC 4.1.1.-), encoded by unknown gene.

Genes: kb|g.261686.CDS.288, kb|g.261686.CDS.1118, kb|g.261686.CDS.407, kb|g.261686.CDS.959, kb|g.261686.CDS.724, kb|g.261686.CDS.929, kb|g.261686.CDS.887, kb|g.261686.CDS.281, kb|g.261686.CDS.282, kb|g.261686.CDS.283, kb|g.261686.CDS.285, kb|g.261686.CDS.284, kb|g.261686.CDS.1141, kb|g.261686.CDS.287, kb|g.261686.CDS.693, kb|g.261686.CDS.231, kb|g.261686.CDS.866, kb|g.261686.CDS.279, kb|g.261686.CDS.10, kb|g.261686.CDS.280

Subsystem: Purine metabolism